Pathway: Metabolic pathways - Eurypyga helias (sunbittern) (part 3 of 10)
KEGG pathway ehs01100
Organism: Eurypyga helias (sunbittern) (Eukaryotes > Animals > Birds > other Neoaves)
Genes are placed on KEGG's reference pathway by orthology. The organism may not use every step.

## GABA biosynthesis, eukaryotes, putrescine => GABA (module M00135, complete in this genome)
4. 4-Acetamidobutanoate <=> 4-Aminobutanoate. Reaction R01987. No gene is listed for this step.

## Lactosylceramide biosynthesis (module M00066, complete in this genome)
1. N-Acylsphingosine <=> Glucosylceramide. UDP-glucose + N-Acylsphingosine <=> UDP + Glucosylceramide (R01497, EC 2.4.1.80). Catalysed by ceramide glucosyltransferase: UGCG (104512484).
2. Glucosylceramide <=> Lactosylceramide. Glucosylceramide + UDP-alpha-D-galactose <=> Lactosylceramide + UDP (R03354, EC 2.4.1.274). Catalysed by beta-1,4-galactosyltransferase 6: 104504074; beta-1,4-galactosyltransferase 5: B4GALT5 (104516155).

## Cysteine biosynthesis, homocysteine + serine => cysteine (module M00338, complete in this genome)
1. L-Serine + L-Homocysteine <=> L-Cystathionine. L-Serine + L-Homocysteine <=> L-Cystathionine + H2O (R01290, EC 4.2.1.22). Catalysed by cystathionine beta-synthase: 104513958, 104513959.
2. L-Cystathionine <=> L-Cysteine. L-Cystathionine + H2O <=> L-Cysteine + Ammonia + 2-Oxobutanoate (R01001, EC 4.4.1.1). Catalysed by cystathionine gamma-lyase: CTH (104502896).

## Glutathione biosynthesis, glutamate => glutathione (module M00118, complete in this genome)
1. L-Glutamate <=> gamma-L-Glutamyl-L-cysteine. ATP + L-Glutamate + L-Cysteine <=> ADP + Orthophosphate + gamma-L-Glutamyl-L-cysteine (R00894, EC 6.3.2.2). Catalysed by glutamate---cysteine ligase catalytic subunit: GCLC (104511091); glutamate---cysteine ligase regulatory subunit: GCLM (104504338).
2. gamma-L-Glutamyl-L-cysteine <=> Glutathione. ATP + gamma-L-Glutamyl-L-cysteine + Glycine <=> ADP + Orthophosphate + Glutathione (R00497, EC 6.3.2.3). Catalysed by glutathione synthase: GSS (104508508).

## Glycosphingolipid biosynthesis, ganglio series, LacCer => GT3 (module M00069, complete in this genome)
1. Lactosylceramide <=> GM3. CMP-N-acetylneuraminate + Lactosylceramide <=> CMP + GM3 (R05937, EC 2.4.3.9). Catalysed by lactosylceramide alpha-2,3-sialyltransferase (sialyltransferase 9): ST3GAL5 (104504416).
2. GM3 <=> GD3. Reaction R05940. No gene is listed for this step.
3. GD3 <=> GT3. CMP-N-acetylneuraminate + GD3 <=> CMP + GT3 (R05947, EC 2.4.3.8). Catalysed by alpha-N-acetyl-neuraminate alpha-2,8-sialyltransferase (sialyltransferase 8E): ST8SIA5 (104508974).

## Glycosphingolipid biosynthesis, lacto-series, LacCer => Lc4Cer (module M00070, complete in this genome)
1. Lactosylceramide <=> Lc3Cer. UDP-N-acetyl-D-glucosamine + Lactosylceramide <=> UDP + Lc3Cer (R05971, EC 2.4.1.206). Catalysed by beta-1,3-N-acetylglucosaminyltransferase 5: B3GNT5 (104515661).
2. Lc3Cer <=> Lc4Cer. UDP-D-galactose + Lc3Cer <=> UDP + Lc4Cer (R06006, EC 2.4.1.86). Catalysed by beta-1,3-galactosyltransferase 5: B3GALT5 (104507485); beta-1,3-galactosyltransferase 1: B3GALT1 (104504899); beta-1,3-galactosyltransferase 2: B3GALT2 (104507515).

## Glycogen degradation, glycogen => glucose-6P (module M00855, complete in this genome)
1. Starch <=> D-Glucose 1-phosphate. Starch + Orthophosphate <=> Amylose + D-Glucose 1-phosphate (R02111, EC 2.4.1.1). Catalysed by glycogen phosphorylase: 104512430; glycogen debranching enzyme: AGL (104513779).
2. D-Glucose 1-phosphate <=> D-Glucose 6-phosphate (R08639, EC 5.4.2.2). Catalysed by phosphoglucomutase: PGM1.

## Fatty acid elongation in mitochondria (module M00085, partly present)
1. Acyl-CoA + Acetyl-CoA => 3-Oxoacyl-CoA. Acyl-CoA + Acetyl-CoA <=> CoA + 3-Oxoacyl-CoA (R00391, EC 2.3.1.16). Catalysed by acetyl-CoA acyltransferase 2: ACAA2; acetyl-CoA acyltransferase: HADHB.
2. 3-Oxoacyl-CoA => (3S)-3-Hydroxyacyl-CoA. (3S)-3-Hydroxyacyl-CoA + NAD+ <=> 3-Oxoacyl-CoA + NADH + H+ (R01778, EC 1.1.1.35). Catalysed by 3-hydroxyacyl-CoA dehydrogenase: HADH.
3. (3S)-3-Hydroxyacyl-CoA => trans-2,3-Dehydroacyl-CoA. Reaction R02685. No gene is listed for this step.
4. trans-2,3-Dehydroacyl-CoA => Acyl-CoA. Acyl-CoA + NADP+ <=> trans-2,3-Dehydroacyl-CoA + NADPH + H+ (R07162, EC 1.3.1.38). Catalysed by mitochondrial enoyl-[acyl-carrier protein] reductase / trans-2-enoyl-CoA reductase: MECR.
5. From the substrate of step 1: Butanoyl-CoA + Acetyl-CoA <=> 3-Oxohexanoyl-CoA. Reaction R01177 (ACAT2, ACAT1, ACAA2, HADHB, ACAA1), as in step 24 of module M00087.
6. 3-Oxohexanoyl-CoA <=> (S)-Hydroxyhexanoyl-CoA. Reaction R04748 (HADH, EHHADH), as in step 23 of module M00087.
7. (S)-Hydroxyhexanoyl-CoA <=> trans-Hex-2-enoyl-CoA. Reaction R04749 (EHHADH), as in step 22 of module M00087.
8. trans-Hex-2-enoyl-CoA <=> Hexanoyl-CoA. trans-Hex-2-enoyl-CoA + NADPH + H+ <=> Hexanoyl-CoA + NADP+ (R06985, EC 1.3.1.38). Catalysed by mitochondrial enoyl-[acyl-carrier protein] reductase / trans-2-enoyl-CoA reductase: MECR.
9. Hexanoyl-CoA + Acetyl-CoA <=> 3-Oxooctanoyl-CoA. Reaction R04747 (ACAA2, HADHB, ACAA1), as in step 20 of module M00087.
10. 3-Oxooctanoyl-CoA <=> (S)-3-Hydroxyoctanoyl-CoA. Reaction R04745 (HADH, EHHADH), as in step 19 of module M00087.
11. (S)-3-Hydroxyoctanoyl-CoA <=> trans-Oct-2-enoyl-CoA. Reaction R04746 (EHHADH), as in step 18 of module M00087.
12. trans-Oct-2-enoyl-CoA <=> Octanoyl-CoA. Octanoyl-CoA + NADP+ <=> trans-Oct-2-enoyl-CoA + NADPH + H+ (R03776, EC 1.3.1.38). Catalysed by mitochondrial enoyl-[acyl-carrier protein] reductase / trans-2-enoyl-CoA reductase: MECR.
13. Octanoyl-CoA + Acetyl-CoA <=> 3-Oxodecanoyl-CoA. Reaction R03778 (ACAA2, HADHB, ACAA1), as in step 16 of module M00087.
14. 3-Oxodecanoyl-CoA <=> (S)-Hydroxydecanoyl-CoA. Reaction R04743 (HADH, EHHADH), as in step 15 of module M00087.
15. (S)-Hydroxydecanoyl-CoA <=> trans-Dec-2-enoyl-CoA. Reaction R04744 (EHHADH), as in step 14 of module M00087.
16. trans-Dec-2-enoyl-CoA <=> Decanoyl-CoA. Decanoyl-CoA + NADP+ <=> trans-Dec-2-enoyl-CoA + NADPH + H+ (R04753, EC 1.3.1.38). Catalysed by mitochondrial enoyl-[acyl-carrier protein] reductase / trans-2-enoyl-CoA reductase: MECR.
17. Decanoyl-CoA + Acetyl-CoA <=> 3-Oxododecanoyl-CoA. Reaction R04742 (ACAA2, HADHB, ACAA1), as in step 12 of module M00087.
18. 3-Oxododecanoyl-CoA <=> (S)-3-Hydroxydodecanoyl-CoA. Reaction R04741 (HADH, EHHADH), as in step 11 of module M00087.
19. (S)-3-Hydroxydodecanoyl-CoA <=> 2-trans-Dodecenoyl-CoA. Reaction R04170 (EHHADH), as in step 10 of module M00087.
20. 2-trans-Dodecenoyl-CoA <=> Lauroyl-CoA. Lauroyl-CoA + NADP+ <=> 2-trans-Dodecenoyl-CoA + NADPH + H+ (R03856, EC 1.3.1.38). Catalysed by mitochondrial enoyl-[acyl-carrier protein] reductase / trans-2-enoyl-CoA reductase: MECR.
21. Lauroyl-CoA + Acetyl-CoA <=> 3-Oxotetradecanoyl-CoA. Reaction R03858 (ACAA2, HADHB, ACAA1), as in step 8 of module M00087.
22. 3-Oxotetradecanoyl-CoA <=> (S)-3-Hydroxytetradecanoyl-CoA. Reaction R04739 (HADH, EHHADH), as in step 7 of module M00087.
23. (S)-3-Hydroxytetradecanoyl-CoA <=> trans-Tetradec-2-enoyl-CoA. Reaction R04740 (EHHADH), as in step 6 of module M00087.
24. trans-Tetradec-2-enoyl-CoA <=> Tetradecanoyl-CoA. Tetradecanoyl-CoA + NADP+ <=> trans-Tetradec-2-enoyl-CoA + NADPH + H+ (R03989, EC 1.3.1.38). Catalysed by mitochondrial enoyl-[acyl-carrier protein] reductase / trans-2-enoyl-CoA reductase: MECR.
25. Tetradecanoyl-CoA + Acetyl-CoA <=> 3-Oxopalmitoyl-CoA. Reaction R03991 (ACAA2, HADHB, ACAA1), as in step 4 of module M00087.
26. 3-Oxopalmitoyl-CoA <=> (S)-3-Hydroxyhexadecanoyl-CoA. Reaction R04737 (HADH, EHHADH), as in step 3 of module M00087.
27. (S)-3-Hydroxyhexadecanoyl-CoA <=> trans-Hexadec-2-enoyl-CoA. Reaction R04738 (EHHADH), as in step 2 of module M00087.
28. trans-Hexadec-2-enoyl-CoA <=> Palmitoyl-CoA. Palmitoyl-CoA + NADP+ <=> trans-Hexadec-2-enoyl-CoA + NADPH + H+ (R01278, EC 1.3.1.38). Catalysed by mitochondrial enoyl-[acyl-carrier protein] reductase / trans-2-enoyl-CoA reductase: MECR.

## Bile acid biosynthesis, cholesterol => cholate/chenodeoxycholate (module M00104, partly present)
1. Cholesterol <=> 7alpha-Hydroxycholesterol. Cholesterol + Oxygen + [Reduced NADPH---hemoprotein reductase] <=> 7alpha-Hydroxycholesterol + [Oxidized NADPH---hemoprotein reductase] + H2O (R01463, EC 1.14.14.23). Catalysed by cholesterol 7alpha-monooxygenase: 104516570.
2. 7alpha-Hydroxycholesterol <=> 7alpha-Hydroxycholest-4-en-3-one. 7alpha-Hydroxycholesterol + NAD+ <=> 7alpha-Hydroxycholest-4-en-3-one + NADH + H+ (R04263, EC 1.1.1.181). Catalysed by cholest-5-ene-3beta,7alpha-diol 3beta-dehydrogenase: HSD3B7 (104508247).
3. 7alpha-Hydroxycholest-4-en-3-one <=> 4-Cholesten-7alpha,12alpha-diol-3-one. 7alpha-Hydroxycholest-4-en-3-one + [Reduced NADPH---hemoprotein reductase] + Oxygen <=> 4-Cholesten-7alpha,12alpha-diol-3-one + [Oxidized NADPH---hemoprotein reductase] + H2O (R04826, EC 1.14.14.139). Catalysed by sterol 12-alpha-hydroxylase: 104515298.
4. 4-Cholesten-7alpha,12alpha-diol-3-one <=> 7alpha,12alpha-Dihydroxy-5beta-cholestan-3-one. 7alpha,12alpha-Dihydroxy-5beta-cholestan-3-one + NADP+ <=> 4-Cholesten-7alpha,12alpha-diol-3-one + NADPH + H+ (R04823, EC 1.3.1.3). Catalysed by 3-oxo-5-beta-steroid 4-dehydrogenase: 104514908.
5. 7alpha,12alpha-Dihydroxy-5beta-cholestan-3-one <=> 3alpha,7alpha,12alpha-Trihydroxy-5beta-cholestane. Reaction R04824 or R04825. No gene is listed for this step.
6. 3alpha,7alpha,12alpha-Trihydroxy-5beta-cholestane <=> 3alpha,7alpha,12alpha,26-Tetrahydroxy-5beta-cholestane. 3alpha,7alpha,12alpha-Trihydroxy-5beta-cholestane + Oxygen + 2 H+ + 2 Reduced adrenal ferredoxin <=> 3alpha,7alpha,12alpha,26-Tetrahydroxy-5beta-cholestane + H2O + 2 Oxidized adrenal ferredoxin (R04807, EC 1.14.15.15). Catalysed by cholestanetriol 26-monooxygenase: 104505705.
7. 3alpha,7alpha,12alpha,26-Tetrahydroxy-5beta-cholestane <=> 3alpha,7alpha,12alpha-Trihydroxy-5beta-cholestan-26-al (R08759, EC 1.14.15.15). Catalysed by cholestanetriol 26-monooxygenase: 104505705.
8. 3alpha,7alpha,12alpha-Trihydroxy-5beta-cholestan-26-al <=> 3alpha,7alpha,12alpha-Trihydroxy-5beta-cholestanoate. 3alpha,7alpha,12alpha-Trihydroxy-5beta-cholestan-26-al + Oxygen + 2 H+ + 2 Reduced adrenal ferredoxin <=> 3alpha,7alpha,12alpha-Trihydroxy-5beta-cholestanoate + H2O + 2 Oxidized adrenal ferredoxin (R08761, EC 1.14.15.15). Catalysed by cholestanetriol 26-monooxygenase: 104505705.
9. 3alpha,7alpha,12alpha-Trihydroxy-5beta-cholestanoate <=> (25R)-3alpha,7alpha,12alpha-Trihydroxy-5beta-cholestan-26-oyl-CoA. Reaction R08733. No gene is listed for this step.
10. (25R)-3alpha,7alpha,12alpha-Trihydroxy-5beta-cholestan-26-oyl-CoA <=> (25S)-3alpha,7alpha,12alpha-Trihydroxy-5beta-cholestan-26-oyl-CoA (R08734, EC 5.1.99.4). Catalysed by alpha-methylacyl-CoA racemase: AMACR (104503724).
11. (25S)-3alpha,7alpha,12alpha-Trihydroxy-5beta-cholestan-26-oyl-CoA <=> (24E)-3alpha,7alpha,12alpha-Trihydroxy-5beta-cholest-24-enoyl-CoA. (25S)-3alpha,7alpha,12alpha-Trihydroxy-5beta-cholestan-26-oyl-CoA + Acceptor <=> (24E)-3alpha,7alpha,12alpha-Trihydroxy-5beta-cholest-24-enoyl-CoA + Reduced acceptor (R08735, EC 1.17.99.3). Catalysed by 3alpha,7alpha,12alpha-trihydroxy-5beta-cholestanoyl-CoA 24-hydroxylase: ACOX2 (104516442).
12. (24E)-3alpha,7alpha,12alpha-Trihydroxy-5beta-cholest-24-enoyl-CoA <=> (24R,25R)-3alpha,7alpha,12alpha,24-Tetrahydroxy-5beta-cholestanoyl-CoA. Reaction R04813. No gene is listed for this step.
13. (24R,25R)-3alpha,7alpha,12alpha,24-Tetrahydroxy-5beta-cholestanoyl-CoA <=> 3alpha,7alpha,12alpha-Trihydroxy-5beta-24-oxocholestanoyl-CoA. Reaction R04812. No gene is listed for this step.
14. 3alpha,7alpha,12alpha-Trihydroxy-5beta-24-oxocholestanoyl-CoA <=> Choloyl-CoA. Propanoyl-CoA + Choloyl-CoA <=> CoA + 3alpha,7alpha,12alpha-Trihydroxy-5beta-24-oxocholestanoyl-CoA (R03719, EC 2.3.1.176). Catalysed by sterol carrier protein 2: 104502811.
15. Choloyl-CoA <=> Cholic acid. Reaction R07296. No gene is listed for this step.
16. From the product of step 2: 7alpha-Hydroxycholest-4-en-3-one <=> 7alpha-Hydroxy-5beta-cholestan-3-one. 7alpha-Hydroxy-5beta-cholestan-3-one + NADP+ <=> 7alpha-Hydroxycholest-4-en-3-one + NADPH + H+ (R04817, EC 1.3.1.3). Catalysed by 3-oxo-5-beta-steroid 4-dehydrogenase: 104514908.
17. 7alpha-Hydroxy-5beta-cholestan-3-one <=> 3alpha,7alpha-Dihydroxy-5beta-cholestane. Reaction R04818 or R04819. No gene is listed for this step.
18. 3alpha,7alpha-Dihydroxy-5beta-cholestane <=> 3alpha,7alpha,26-Trihydroxy-5beta-cholestane. 3alpha,7alpha-Dihydroxy-5beta-cholestane + Oxygen + 2 H+ + 2 Reduced adrenal ferredoxin <=> 3alpha,7alpha,26-Trihydroxy-5beta-cholestane + H2O + 2 Oxidized adrenal ferredoxin (R04806, EC 1.14.15.15). Catalysed by cholestanetriol 26-monooxygenase: 104505705.
19. 3alpha,7alpha,26-Trihydroxy-5beta-cholestane <=> 3alpha,7alpha-Dihydroxy-5beta-cholestan-26-al (R08758, EC 1.14.15.15). Catalysed by cholestanetriol 26-monooxygenase: 104505705.
20. 3alpha,7alpha-Dihydroxy-5beta-cholestan-26-al <=> 3alpha,7alpha-Dihydroxy-5beta-cholestanate. 3alpha,7alpha-Dihydroxy-5beta-cholestan-26-al + Oxygen + 2 H+ + 2 Reduced adrenal ferredoxin <=> 3alpha,7alpha-Dihydroxy-5beta-cholestanate + H2O + 2 Oxidized adrenal ferredoxin (R08760, EC 1.14.15.15). Catalysed by cholestanetriol 26-monooxygenase: 104505705.
21. 3alpha,7alpha-Dihydroxy-5beta-cholestanate <=> (25R)-3alpha,7alpha-Dihydroxy-5beta-cholestanoyl-CoA. Reaction R08738. No gene is listed for this step.
22. (25R)-3alpha,7alpha-Dihydroxy-5beta-cholestanoyl-CoA <=> (25S)-3alpha,7alpha-Dihydroxy-5beta-cholestanoyl-CoA (R08739, EC 5.1.99.4). Catalysed by alpha-methylacyl-CoA racemase: AMACR.
23. (25S)-3alpha,7alpha-Dihydroxy-5beta-cholestanoyl-CoA <=> (24E)-3alpha,7alpha-Dihydroxy-5beta-cholest-24-enoyl-CoA. (25S)-3alpha,7alpha-Dihydroxy-5beta-cholestanoyl-CoA + Acceptor <=> (24E)-3alpha,7alpha-Dihydroxy-5beta-cholest-24-enoyl-CoA + Reduced acceptor (R08740, EC 1.17.99.3). Catalysed by 3alpha,7alpha,12alpha-trihydroxy-5beta-cholestanoyl-CoA 24-hydroxylase: ACOX2.
24. (24E)-3alpha,7alpha-Dihydroxy-5beta-cholest-24-enoyl-CoA <=> (24R,25R)-3alpha,7alpha,24-Trihydroxy-5beta-cholestanoyl-CoA. Reaction R04809. No gene is listed for this step.
25. (24R,25R)-3alpha,7alpha,24-Trihydroxy-5beta-cholestanoyl-CoA <=> 3alpha,7alpha-Dihydroxy-5beta-24-oxocholestanoyl-CoA. Reaction R04810. No gene is listed for this step.
26. 3alpha,7alpha-Dihydroxy-5beta-24-oxocholestanoyl-CoA <=> Chenodeoxycholoyl-CoA. Propanoyl-CoA + Chenodeoxycholoyl-CoA <=> CoA + 3alpha,7alpha-Dihydroxy-5beta-24-oxocholestanoyl-CoA (R04811, EC 2.3.1.176). Catalysed by sterol carrier protein 2: 104502811.
27. Chenodeoxycholoyl-CoA <=> Chenodeoxycholate. Reaction R03974. No gene is listed for this step.

## Cholesterol biosynthesis, FPP => cholesterol (module M00101, partly present)
1. trans,trans-Farnesyl diphosphate <=> Presqualene diphosphate. 2 trans,trans-Farnesyl diphosphate <=> Diphosphate + Presqualene diphosphate (R00702, EC 2.5.1.21). Catalysed by farnesyl-diphosphate farnesyltransferase: FDFT1 (104506675).
2. Presqualene diphosphate <=> Squalene. Presqualene diphosphate + NADPH + H+ <=> Diphosphate + Squalene + NADP+ (R02872, EC 2.5.1.21). Catalysed by farnesyl-diphosphate farnesyltransferase: FDFT1.
3. Squalene <=> (S)-2,3-Epoxysqualene. Squalene + Oxygen + [Reduced NADPH---hemoprotein reductase] <=> (S)-2,3-Epoxysqualene + [Oxidized NADPH---hemoprotein reductase] + H2O (R02874, EC 1.14.14.17). Catalysed by squalene monooxygenase: 104504707.
4. (S)-2,3-Epoxysqualene <=> Lanosterol (R03199, EC 5.4.99.7). Catalysed by lanosterol synthase: LSS (104515075).
5. Lanosterol <=> 4,4-Dimethyl-5alpha-cholesta-8,14,24-trien-3beta-ol. Lanosterol + 3 [Reduced NADPH---hemoprotein reductase] + 3 Oxygen <=> 4,4-Dimethyl-5alpha-cholesta-8,14,24-trien-3beta-ol + Formate + 3 [Oxidized NADPH---hemoprotein reductase] + 4 H2O (R05640, EC 1.14.14.154). Catalysed by sterol 14alpha-demethylase: 104507543.
6. 4,4-Dimethyl-5alpha-cholesta-8,14,24-trien-3beta-ol <=> 14-Demethyllanosterol. 14-Demethyllanosterol + NADP+ <=> 4,4-Dimethyl-5alpha-cholesta-8,14,24-trien-3beta-ol + NADPH + H+ (R05639, EC 1.3.1.70). Catalysed by Delta14-sterol reductase (lamin-B receptor): 104510345.
7. 14-Demethyllanosterol <=> 4alpha-Methylzymosterol-4-carboxylate. 14-Demethyllanosterol + 6 Ferrocytochrome b5 + 3 Oxygen + 6 H+ <=> 4alpha-Methylzymosterol-4-carboxylate + 6 Ferricytochrome b5 + 4 H2O (R07509, EC 1.14.18.9). Catalysed by methylsterol monooxygenase: MSMO1 (104504418).
8. 4alpha-Methylzymosterol-4-carboxylate <=> 3-Keto-4-methylzymosterol. 4alpha-Methylzymosterol-4-carboxylate + NADP+ <=> 3-Keto-4-methylzymosterol + NADPH + H+ + CO2 (R07494, EC 1.1.1.170). Catalysed by sterol-4alpha-carboxylate 3-dehydrogenase (decarboxylating): NSDHL (104504414).
9. 3-Keto-4-methylzymosterol <=> 4alpha-Methylzymosterol. 3-Keto-4-methylzymosterol + NADPH + H+ <=> 4alpha-Methylzymosterol + NADP+ (R07495, EC 1.1.1.270). Catalysed by 17beta-estradiol 17-dehydrogenase / 3beta-hydroxysteroid 3-dehydrogenase: HSD17B7 (104516764).
10. 4alpha-Methylzymosterol <=> 4alpha-Carboxy-5alpha-cholesta-8,24-dien-3beta-ol. 4alpha-Methylzymosterol + 6 Ferrocytochrome b5 + 3 Oxygen + 6 H+ <=> 4alpha-Carboxy-5alpha-cholesta-8,24-dien-3beta-ol + 6 Ferricytochrome b5 + 4 H2O (R12403, EC 1.14.18.9). Catalysed by methylsterol monooxygenase: MSMO1.
11. 4alpha-Carboxy-5alpha-cholesta-8,24-dien-3beta-ol <=> Zymosterone. 4alpha-Carboxy-5alpha-cholesta-8,24-dien-3beta-ol + NADP+ <=> Zymosterone + NADPH + H+ + CO2 (R12404, EC 1.1.1.170). Catalysed by sterol-4alpha-carboxylate 3-dehydrogenase (decarboxylating): NSDHL.
12. Zymosterone <=> Zymosterol. Zymosterone + NADPH + H+ <=> Zymosterol + NADP+ (R12405, EC 1.1.1.270). Catalysed by 17beta-estradiol 17-dehydrogenase / 3beta-hydroxysteroid 3-dehydrogenase: HSD17B7.
13. Zymosterol <=> 5alpha-Cholest-8-en-3beta-ol. Zymosterol + NADPH + H+ <=> 5alpha-Cholest-8-en-3beta-ol + NADP+ (R07498, EC 1.3.1.72). Catalysed by Delta24-sterol reductase: DHCR24 (104508877).
14. 5alpha-Cholest-8-en-3beta-ol <=> Lathosterol. Reaction R03353. No gene is listed for this step.
15. Lathosterol <=> 7-Dehydrocholesterol. Lathosterol + 2 Ferrocytochrome b5 + Oxygen + 2 H+ <=> 7-Dehydrocholesterol + 2 Ferricytochrome b5 + 2 H2O (R07215, EC 1.14.19.20). Catalysed by Delta7-sterol 5-desaturase: SC5D (104507720).
16. 7-Dehydrocholesterol <=> Cholesterol. Cholesterol + NAD+ <=> 7-Dehydrocholesterol + NADH + H+ (R01451, EC 1.3.1.21). Catalysed by 7-dehydrocholesterol reductase: DHCR7 (104502473). Alternatively: Cholesterol + NADP+ <=> 7-Dehydrocholesterol + NADPH + H+ (R01456, EC 1.3.1.21). Catalysed by 7-dehydrocholesterol reductase: DHCR7.

## N-glycan precursor biosynthesis (module M00055, partly present)
1. Dolichyl phosphate <=> N-Acetyl-D-glucosaminyldiphosphodolichol. UDP-N-acetyl-alpha-D-glucosamine + Dolichyl phosphate <=> UMP + N-Acetyl-D-glucosaminyldiphosphodolichol (R05969, EC 2.7.8.15). Catalysed by UDP-N-acetylglucosamine--dolichyl-phosphate N-acetylglucosaminephosphotransferase: DPAGT1 (104506391).
2. N-Acetyl-D-glucosaminyldiphosphodolichol <=> N,N'-Chitobiosyldiphosphodolichol. UDP-N-acetyl-D-glucosamine + N-Acetyl-D-glucosaminyldiphosphodolichol <=> UDP + N,N'-Chitobiosyldiphosphodolichol (R05970, EC 2.4.1.141). Catalysed by beta-1,4-N-acetylglucosaminyltransferase: 104514451; beta-1,4-N-acetylglucosaminyltransferase: ALG14 (104502981).
3. N,N'-Chitobiosyldiphosphodolichol <=> (GlcNAc)2 (Man)1 (PP-Dol)1. GDP-D-mannose + N,N'-Chitobiosyldiphosphodolichol <=> GDP + G00003 (R05972, EC 2.4.1.142). Catalysed by beta-1,4-mannosyltransferase: ALG1 (104509295).
4. (GlcNAc)2 (Man)1 (PP-Dol)1 <=> (GlcNAc)2 (Man)2 (PP-Dol)1. GDP-D-mannose + G00003 <=> GDP + G00004 (R05973, EC 2.4.1.132). Catalysed by alpha-1,3/alpha-1,6-mannosyltransferase: ALG2 (104505145).
5. (GlcNAc)2 (Man)2 (PP-Dol)1 <=> (GlcNAc)2 (Man)3 (PP-Dol)1. GDP-D-mannose + G00004 <=> GDP + G00005 (R06238, EC 2.4.1.257). Catalysed by alpha-1,3/alpha-1,6-mannosyltransferase: ALG2.
6. (GlcNAc)2 (Man)3 (PP-Dol)1 <=> (GlcNAc)2 (Man)4 (PP-Dol)1. G00005 + GDP-D-mannose <=> G10526 + GDP (R06127, EC 2.4.1.131). Catalysed by alpha-1,2-mannosyltransferase: ALG11 (104509783).
7. (GlcNAc)2 (Man)4 (PP-Dol)1 <=> (GlcNAc)2 (Man)5 (PP-Dol)1. G10526 + GDP-D-mannose <=> G00006 + GDP (R06128, EC 2.4.1.131). Catalysed by alpha-1,2-mannosyltransferase: ALG11.
8. (GlcNAc)2 (Man)5 (PP-Dol)1 <=> (GlcNAc)2 (Man)6 (PP-Dol)1. Dolichyl phosphate D-mannose + G00006 <=> Dolichyl phosphate + G10595 (R06258, EC 2.4.1.258). Catalysed by alpha-1,3-mannosyltransferase: ALG3 (104506093).
9. (GlcNAc)2 (Man)6 (PP-Dol)1 <=> (GlcNAc)2 (Man)7 (PP-Dol)1. Reaction R06259. No gene is listed for this step.
10. (GlcNAc)2 (Man)7 (PP-Dol)1 <=> (GlcNAc)2 (Man)8 (PP-Dol)1. Dolichyl phosphate D-mannose + G10596 <=> Dolichyl phosphate + G10597 (R06260, EC 2.4.1.260). Catalysed by alpha-1,6-mannosyltransferase: ALG12 (104504277).
11. (GlcNAc)2 (Man)8 (PP-Dol)1 <=> (GlcNAc)2 (Man)9 (PP-Dol)1. Reaction R06261. No gene is listed for this step.
12. From the substrate of step 1: Dolichyl phosphate <=> Dolichyl beta-D-glucosyl phosphate. UDP-glucose + Dolichyl phosphate <=> UDP + Dolichyl beta-D-glucosyl phosphate (R01005, EC 2.4.1.117). Catalysed by dolichyl-phosphate beta-glucosyltransferase: ALG5 (104516875).
13. Dolichyl beta-D-glucosyl phosphate + (GlcNAc)2 (Man)9 (PP-Dol)1 <=> (Glc)1 (GlcNAc)2 (Man)9 (PP-Dol)1. Dolichyl D-glucosyl phosphate + G00007 <=> Dolichyl phosphate + G10598 (R06262, EC 2.4.1.267). Catalysed by alpha-1,3-glucosyltransferase: ALG6 (104509881).
14. (Glc)1 (GlcNAc)2 (Man)9 (PP-Dol)1 <=> (Glc)2 (GlcNAc)2 (Man)9 (PP-Dol)1. Dolichyl D-glucosyl phosphate + G10598 <=> Dolichyl phosphate + G10599 (R06263, EC 2.4.1.265). Catalysed by alpha-1,3-glucosyltransferase: ALG8 (104502629).
15. (Glc)2 (GlcNAc)2 (Man)9 (PP-Dol)1 <=> (Glc)3 (GlcNAc)2 (Man)9 (PP-Dol)1. Dolichyl D-glucosyl phosphate + G10599 <=> Dolichyl phosphate + G00008 (R06264, EC 2.4.1.256). Catalysed by alpha-1,2-glucosyltransferase: 104508830.

## Citrate cycle (TCA cycle, Krebs cycle) (module M00009, partly present)
1. Acetyl-CoA + Oxaloacetate <=> Citrate. Reaction R00351. No gene is listed for this step.
2. Citrate <=> Isocitrate. Citrate <=> cis-Aconitate + H2O (R01325, EC 4.2.1.3). Catalysed by aconitate hydratase: ACO1 (104510476), ACO2 (104512312). Then: Isocitrate <=> cis-Aconitate + H2O (R01900, EC 4.2.1.3). Catalysed by aconitate hydratase: ACO1, ACO2. Alternatively: Citrate <=> Isocitrate (R01324, EC 4.2.1.3). Catalysed by aconitate hydratase: ACO1, ACO2.
3. Isocitrate <=> 2-Oxoglutarate. Isocitrate + NADP+ <=> Oxalosuccinate + NADPH + H+ (R01899, EC 1.1.1.42). Catalysed by isocitrate dehydrogenase: IDH1 (104510624). Then: Oxalosuccinate <=> 2-Oxoglutarate + CO2 (R00268, EC 1.1.1.42). Catalysed by isocitrate dehydrogenase: IDH1. Alternatively: Isocitrate + NADP+ <=> 2-Oxoglutarate + CO2 + NADPH + H+ (R00267, EC 1.1.1.42). Catalysed by isocitrate dehydrogenase: IDH1. Alternatively: Isocitrate + NAD+ <=> 2-Oxoglutarate + CO2 + NADH + H+ (R00709, EC 1.1.1.41). Catalysed by isocitrate dehydrogenase (NAD+): IDH3A (104517135).
4. 2-Oxoglutarate + Enzyme N6-(lipoyl)lysine => [Dihydrolipoyllysine-residue succinyltransferase] S-succinyldihydrolipoyllysine. 2-Oxoglutarate + Thiamin diphosphate <=> 3-Carboxy-1-hydroxypropyl-ThPP + CO2 (R00621, EC 1.2.4.2). Catalysed by 2-oxoglutarate dehydrogenase E1 component: 104509800, OGDHL (104512446). Then: 3-Carboxy-1-hydroxypropyl-ThPP + Enzyme N6-(lipoyl)lysine <=> [Dihydrolipoyllysine-residue succinyltransferase] S-succinyldihydrolipoyllysine + Thiamin diphosphate (R03316, EC 1.2.4.2). Catalysed by 2-oxoglutarate dehydrogenase E1 component: 104509800, OGDHL. Alternatively: 2-Oxoglutarate + Enzyme N6-(lipoyl)lysine <=> [Dihydrolipoyllysine-residue succinyltransferase] S-succinyldihydrolipoyllysine + CO2 (R01700, EC 1.2.4.2). Catalysed by 2-oxoglutarate dehydrogenase E1 component: 104509800, OGDHL.
5. [Dihydrolipoyllysine-residue succinyltransferase] S-succinyldihydrolipoyllysine => Succinyl-CoA + Enzyme N6-(dihydrolipoyl)lysine. Succinyl-CoA + Enzyme N6-(dihydrolipoyl)lysine <=> CoA + [Dihydrolipoyllysine-residue succinyltransferase] S-succinyldihydrolipoyllysine (R02570, EC 2.3.1.61). Catalysed by 2-oxoglutarate dehydrogenase E2 component (dihydrolipoamide succinyltransferase): DLST (104517170).
6. Enzyme N6-(dihydrolipoyl)lysine <=> Enzyme N6-(lipoyl)lysine. Enzyme N6-(dihydrolipoyl)lysine + NAD+ <=> Enzyme N6-(lipoyl)lysine + NADH + H+ (R07618, EC 1.8.1.4). Catalysed by dihydrolipoyl dehydrogenase: DLD (104513454).
7. Succinyl-CoA <=> Succinate. GTP + Succinate + CoA <=> GDP + Orthophosphate + Succinyl-CoA (R00432, EC 6.2.1.4). Catalysed by succinyl-CoA synthetase alpha subunit: SUCLG1 (104504077); succinyl-CoA synthetase beta subunit: SUCLG2 (104505909), SUCLA2 (104509124). Alternatively: ITP + Succinate + CoA <=> IDP + Orthophosphate + Succinyl-CoA (R00727, EC 6.2.1.4). Catalysed by succinyl-CoA synthetase alpha subunit: SUCLG1; succinyl-CoA synthetase beta subunit: SUCLG2, SUCLA2.
8. Succinate <=> Fumarate. Quinone + Succinate <=> Hydroquinone + Fumarate (R02164, EC 1.3.5.1). Catalysed by succinate dehydrogenase (ubiquinone) flavoprotein subunit: SDHA (104503519); succinate dehydrogenase (ubiquinone) iron-sulfur subunit: SDHB (104510822); succinate dehydrogenase (ubiquinone) membrane anchor subunit: SDHD (104504496).
9. Fumarate <=> (S)-Malate. (S)-Malate <=> Fumarate + H2O (R01082, EC 4.2.1.2). Catalysed by fumarate hydratase, class II: FH (104514951).
10. (S)-Malate <=> Oxaloacetate. (S)-Malate + NAD+ <=> Oxaloacetate + NADH + H+ (R00342, EC 1.1.1.37). Catalysed by malate dehydrogenase: MDH1 (104504030).

## De novo purine biosynthesis, PRPP + glutamine => IMP (module M00048, partly present)
1. 5-Phospho-alpha-D-ribose 1-diphosphate + L-Glutamine <=> 5-Phosphoribosylamine. 5-Phosphoribosylamine + Diphosphate + L-Glutamate <=> L-Glutamine + 5-Phospho-alpha-D-ribose 1-diphosphate + H2O (R01072, EC 2.4.2.14). Catalysed by amidophosphoribosyltransferase: PPAT (104516664).
2. 5-Phosphoribosylamine <=> 5'-Phosphoribosylglycinamide. ATP + 5-Phosphoribosylamine + Glycine <=> ADP + Orthophosphate + 5'-Phosphoribosylglycinamide (R04144, EC 6.3.4.13). Catalysed by phosphoribosylamine--glycine ligase / phosphoribosylglycinamide formyltransferase / phosphoribosylformylglycinamidine cyclo-ligase: 104506534.
3. 5'-Phosphoribosylglycinamide <=> 5'-Phosphoribosyl-N-formylglycinamide. 10-Formyltetrahydrofolate + 5'-Phosphoribosylglycinamide <=> Tetrahydrofolate + 5'-Phosphoribosyl-N-formylglycinamide (R04325, EC 2.1.2.2). Catalysed by phosphoribosylamine--glycine ligase / phosphoribosylglycinamide formyltransferase / phosphoribosylformylglycinamidine cyclo-ligase: 104506534.
4. 5'-Phosphoribosyl-N-formylglycinamide <=> 2-(Formamido)-N1-(5'-phosphoribosyl)acetamidine. Reaction R04463. No gene is listed for this step.
5. 2-(Formamido)-N1-(5'-phosphoribosyl)acetamidine <=> Aminoimidazole ribotide. ATP + 2-(Formamido)-N1-(5'-phosphoribosyl)acetamidine <=> ADP + Orthophosphate + Aminoimidazole ribotide (R04208, EC 6.3.3.1). Catalysed by phosphoribosylamine--glycine ligase / phosphoribosylglycinamide formyltransferase / phosphoribosylformylglycinamidine cyclo-ligase: 104506534.
6. Aminoimidazole ribotide <=> 5-Carboxyamino-1-(5-phospho-D-ribosyl)imidazole. Reaction R07404. No gene is listed for this step.
7. 5-Carboxyamino-1-(5-phospho-D-ribosyl)imidazole <=> 1-(5-Phospho-D-ribosyl)-5-amino-4-imidazolecarboxylate. Reaction R07405. No gene is listed for this step.
  Alternative to steps 6-7: Aminoimidazole ribotide <=> 1-(5-Phospho-D-ribosyl)-5-amino-4-imidazolecarboxylate. 1-(5-Phospho-D-ribosyl)-5-amino-4-imidazolecarboxylate <=> Aminoimidazole ribotide + CO2 (R04209, EC 4.1.1.21). Catalysed by phosphoribosylaminoimidazole carboxylase / phosphoribosylaminoimidazole-succinocarboxamide synthase: PAICS (104505978).
8. 1-(5-Phospho-D-ribosyl)-5-amino-4-imidazolecarboxylate <=> 1-(5'-Phosphoribosyl)-5-amino-4-(N-succinocarboxamide)-imidazole. ATP + 1-(5-Phospho-D-ribosyl)-5-amino-4-imidazolecarboxylate + L-Aspartate <=> ADP + Orthophosphate + 1-(5'-Phosphoribosyl)-5-amino-4-(N-succinocarboxamide)-imidazole (R04591, EC 6.3.2.6). Catalysed by phosphoribosylaminoimidazole carboxylase / phosphoribosylaminoimidazole-succinocarboxamide synthase: PAICS.
9. 1-(5'-Phosphoribosyl)-5-amino-4-(N-succinocarboxamide)-imidazole <=> 1-(5'-Phosphoribosyl)-5-amino-4-imidazolecarboxamide. 1-(5'-Phosphoribosyl)-5-amino-4-(N-succinocarboxamide)-imidazole <=> Fumarate + 1-(5'-Phosphoribosyl)-5-amino-4-imidazolecarboxamide (R04559, EC 4.3.2.2). Catalysed by adenylosuccinate lyase: ADSL.
10. 1-(5'-Phosphoribosyl)-5-amino-4-imidazolecarboxamide <=> 1-(5'-Phosphoribosyl)-5-formamido-4-imidazolecarboxamide. 10-Formyltetrahydrofolate + 1-(5'-Phosphoribosyl)-5-amino-4-imidazolecarboxamide <=> Tetrahydrofolate + 1-(5'-Phosphoribosyl)-5-formamido-4-imidazolecarboxamide (R04560, EC 2.1.2.3). Catalysed by phosphoribosylaminoimidazolecarboxamide formyltransferase / IMP cyclohydrolase: ATIC (104515340).
11. 1-(5'-Phosphoribosyl)-5-formamido-4-imidazolecarboxamide <=> IMP. IMP + H2O <=> 1-(5'-Phosphoribosyl)-5-formamido-4-imidazolecarboxamide (R01127, EC 3.5.4.10). Catalysed by phosphoribosylaminoimidazolecarboxamide formyltransferase / IMP cyclohydrolase: ATIC.

## Lysine degradation, lysine => saccharopine => acetoacetyl-CoA (module M00032, partly present)
1. L-Lysine <=> N6-(L-1,3-Dicarboxypropyl)-L-lysine. N6-(L-1,3-Dicarboxypropyl)-L-lysine + NADP+ + H2O <=> L-Lysine + 2-Oxoglutarate + NADPH + H+ (R00716, EC 1.5.1.8). Catalysed by alpha-aminoadipic semialdehyde synthase: AASS (104513185).
2. N6-(L-1,3-Dicarboxypropyl)-L-lysine <=> L-2-Aminoadipate 6-semialdehyde. N6-(L-1,3-Dicarboxypropyl)-L-lysine + NAD+ + H2O <=> L-Glutamate + L-2-Aminoadipate 6-semialdehyde + NADH + H+ (R02313, EC 1.5.1.9). Catalysed by alpha-aminoadipic semialdehyde synthase: AASS.
3. L-2-Aminoadipate 6-semialdehyde <=> L-2-Aminoadipate. L-2-Aminoadipate 6-semialdehyde + NAD+ + H2O <=> L-2-Aminoadipate + NADH + H+ (R03102, EC 1.2.1.31). Catalysed by aldehyde dehydrogenase family 7 member A1: ALDH7A1. Alternatively: L-2-Aminoadipate 6-semialdehyde + NADP+ + H2O <=> L-2-Aminoadipate + NADPH + H+ (R03103, EC 1.2.1.31). Catalysed by aldehyde dehydrogenase family 7 member A1: ALDH7A1.
4. L-2-Aminoadipate <=> 2-Oxoadipate. L-2-Aminoadipate + 2-Oxoglutarate <=> 2-Oxoadipate + L-Glutamate (R01939, EC 2.6.1.39). Catalysed by kynurenine/2-aminoadipate aminotransferase: AADAT (104509476).
5. 2-Oxoadipate + Enzyme N6-(lipoyl)lysine => [Dihydrolipoyllysine-residue succinyltransferase] S-glutaryldihydrolipoyllysine. 2-Oxoadipate + Enzyme N6-(lipoyl)lysine <=> [Dihydrolipoyllysine-residue succinyltransferase] S-glutaryldihydrolipoyllysine + CO2 (R01940, EC 1.2.4.-). Catalysed by 2-oxoadipate dehydrogenase E1 component: DHTKD1 (104503355). Alternatively: 2-Oxoadipate + Thiamin diphosphate <=> 4-Carboxy-1-hydroxybutyryl-ThPP + CO2 (R13166, EC 1.2.4.-). Catalysed by 2-oxoadipate dehydrogenase E1 component: DHTKD1. Then: 4-Carboxy-1-hydroxybutyryl-ThPP + Enzyme N6-(lipoyl)lysine <=> [Dihydrolipoyllysine-residue succinyltransferase] S-glutaryldihydrolipoyllysine + Thiamin diphosphate (R13167, EC 1.2.4.-). Catalysed by 2-oxoadipate dehydrogenase E1 component: DHTKD1.
6. [Dihydrolipoyllysine-residue succinyltransferase] S-glutaryldihydrolipoyllysine => Glutaryl-CoA. Glutaryl-CoA + Enzyme N6-(dihydrolipoyl)lysine <=> CoA + [Dihydrolipoyllysine-residue succinyltransferase] S-glutaryldihydrolipoyllysine (R02571, EC 2.3.1.61). Catalysed by 2-oxoglutarate dehydrogenase E2 component (dihydrolipoamide succinyltransferase): DLST.
  Alternative to steps 5-6: 2-Oxoadipate <=> Glutaryl-CoA. 2-Oxoadipate + CoA + NAD+ <=> Glutaryl-CoA + CO2 + NADH + H+ (R01933, EC 1.2.1.-). Catalysed by dihydrolipoyl dehydrogenase: DLD; 2-oxoglutarate dehydrogenase E2 component (dihydrolipoamide succinyltransferase): DLST; 2-oxoadipate dehydrogenase E1 component: DHTKD1.
7. New starting compound: Enzyme N6-(dihydrolipoyl)lysine <=> Enzyme N6-(lipoyl)lysine. Reaction R07618 (DLD), as in step 6 of module M00009.
8. From the product of step 6: Glutaryl-CoA <=> Crotonoyl-CoA. Reaction R02488. No gene is listed for this step.
9. Crotonoyl-CoA <=> (S)-3-Hydroxybutanoyl-CoA. Reaction R03026 (EHHADH), as in step 26 of module M00087.
10. (S)-3-Hydroxybutanoyl-CoA <=> Acetoacetyl-CoA. Reaction R01975 (HADH, EHHADH), as in step 27 of module M00087.

## O-glycan biosynthesis, mannose type (core M3) (module M00872, partly present)
1. Dolichyl phosphate D-mannose + [Protein]-L-serine <=> (Man)1 (Ser/Thr)1. Dolichyl phosphate D-mannose + [Protein]-L-serine <=> Dolichyl phosphate + G13027 (R07620, EC 2.4.1.109). Catalysed by dolichyl-phosphate-mannose-protein mannosyltransferase: POMT2 (104511097), POMT1 (104513767).
2. (Man)1 (Ser/Thr)1 <=> (GlcNAc)1 (Man)1 (Ser/Thr)1. UDP-N-acetyl-D-glucosamine + G13027 <=> UDP + G13087 (R11407, EC 2.4.1.312). Catalysed by protein O-mannose beta-1,4-N-acetylglucosaminyltransferase: POMGNT2 (104508050).
